AGORA2 Mycobacterium avium subsp paratuberculosis JQ5: Methionine and cysteine metabolism
Organism: Mycobacterium avium subsp paratuberculosis JQ5
32 reactions and 43 genes.
Reactions are grouped by the subsystem they have in other AGORA2 strains.

1. homoserine O-trans-acetylase (HSERTA), EC 2.3.1.31
   Acetyl-CoA + L-homoserine <=> O-Acetyl-L-homoserine + Coenzyme A  (cytoplasm)
   Genes: WP_003874462.1 or GYW_RS0112210 or GYW_RS0121385

2. O-acetylhomoserine (thiol)-lyase (AHSERL2), EC 2.5.1.49
   O-Acetyl-L-homoserine + Hydrogen sulfide => Acetate + proton + L-homocysteine  (cytoplasm)
   Genes: GYW_RS26385 or GYW_RS0108980

3. O-Acetyl-L-homoserine acetate-lyase (AHSERL3), EC 2.5.1.49
   O-Acetyl-L-homoserine + Reduced thioredoxin + thiosulfate(2-) <=> Acetate + proton + L-homocysteine + Sulfite + Oxidized thioredoxin  (cytoplasm)
   Genes: GYW_RS26385 or GYW_RS0108980

4. cysteine synthase (Thiosulfate) (CYSS3r), EC 2.5.1.47
   O-Acetyl-L-serine + Reduced thioredoxin + thiosulfate(2-) <=> Acetate + L-cysteine + proton + Sulfite + Oxidized thioredoxin  (cytoplasm)
   Genes: WP_016705638.1 or GYW_RS0102125

5. Cysteine Desulfhydrase (CYSDS), EC 4.4.1.1
   L-cysteine + Water => Hydrogen sulfide + Ammonium + Pyruvate  (cytoplasm)
   Genes: WP_003874987.1 or GYW_RS0114785 or GYW_RS0103150 or WP_003872425.1

6. cysteine synthase (CYSS), EC 2.5.1.47
   O-Acetyl-L-serine + Hydrogen sulfide => Acetate + L-cysteine + proton  (cytoplasm)
   Genes: WP_016705638.1 or GYW_RS0102125 or GYW_RS0106280

7. O-Acetyl-L-homoserine succinate-lyase (adding cysteine) (METB1), EC 2.5.1.48
   O-Acetyl-L-homoserine + L-cysteine => Acetate + L-cystathionine + proton  (cytoplasm)
   Genes: WP_016705517.1

8. Cystathionine G-Lyase (CYSTGL), EC 4.4.1.1
   L-cystathionine + Water => 2-Oxobutanoate + L-cysteine + Ammonium  (cytoplasm)
   Genes: WP_003874987.1 or GYW_RS0103150 or GYW_RS0114785

9. O-succinylhomoserine lyase reversible (SHSL1r), EC 4.2.99.9
   L-cysteine + O-Succinyl-L-homoserine <=> L-cystathionine + proton + Succinate  (cytoplasm)
   Genes: WP_016705517.1

10. cystathionine b-lyase (CYSTL), EC 4.4.1.8
   L-cystathionine + Water => L-homocysteine + Ammonium + Pyruvate  (cytoplasm)
   Genes: WP_003872425.1 or GYW_RS0101745

11. Adenosylhomocysteinase (AHC), EC 3.3.1.1
   S-Adenosyl-L-homocysteine + Water <=> Adenosine + L-homocysteine  (cytoplasm)
   Genes: WP_003874564.1 or GYW_RS0112750 or WP_003873151.1 or GYW_RS0105430 or WP_003875869.1

12. Cystathionine Beta-Synthase (CYSTS), EC 4.2.1.22
   L-homocysteine + L-serine => L-cystathionine + Water  (cytoplasm)
   Genes: GYW_RS0103160 or WP_003872698.1 or GYW_RS0103160 or WP_003872698.1

13. homocysteine S-methyltransferase (HCYSMT), EC 2.1.1.10
   S-Adenosyl-L-methionine + L-homocysteine => S-Adenosyl-L-homocysteine + proton + L-methionine  (cytoplasm)
   Genes: WP_016706138.1 or GYW_RS0119240

14. S-adenosyl-L-methionine:(S)-coclaurine-N-methyltransferase (AMETCMT)
   S-Adenosyl-L-methionine + (S)-Coclaurine <=> S-Adenosyl-L-homocysteine + proton + (S)-N-Methylcoclaurine  (cytoplasm)
   Genes: GYW_RS0109450 or GYW_RS0109455

15. S-adenosyl-L-methionine:(S)-corytuberine N-methyltransferase (AMETNMT)
   S-Adenosyl-L-methionine + (S)-Corytuberine <=> S-Adenosyl-L-homocysteine + Magnoflorine  (cytoplasm)
   Genes: WP_031350157.1 or WP_009977502.1

16. S-Adenosyl-L-methionine:myo-inositol 1-O-methyltransferase (AMMT)
   S-Adenosyl-L-methionine + myo-inositol <=> 1-O-Methyl-myo-inositol + S-Adenosyl-L-homocysteine + proton  (cytoplasm)
   Genes: GYW_RS0106505 or WP_003873350.1

17. S-Adenosyl-L-methionine:Nalpha,Nalpha-dimethyl-L-histidine Nalpha-methyltransferase (ANADMHAMT)
   S-Adenosyl-L-methionine + Nalpha,Nalpha-Dimethyl-L-histidine <=> S-Adenosyl-L-homocysteine + proton + Nalpha,Nalpha,Nalpha-Trimethyl-L-histidine  (cytoplasm)
   Genes: WP_003873350.1 or GYW_RS0106505

18. Methionine Adenosyltransferase (METAT), EC 2.5.1.6
   ATP + Water + L-methionine => S-Adenosyl-L-methionine + hydrogenphosphate + Diphosphate  (cytoplasm)
   Genes: GYW_RS0102405

19. S-adenosyl-L-methionine:S-adenosyl-L-methionine 3-amino-3-carboxypropyltransferase (AMTH3A3CPT)
   3 S-Adenosyl-L-methionine <=> 3 5-Methylthioadenosine + 4 proton + Nicotianamine  (cytoplasm)
   Genes: GYW_RS0102125 or WP_016705638.1

20. L-methionine-S-oxide reductase, reversible (METSOXR1r), EC 1.8.4.13, 1.8.4.14
   L-Methionine Sulfoxide + Reduced thioredoxin <=> Water + L-methionine + Oxidized thioredoxin  (cytoplasm)
   Genes: GYW_RS0110920

21. 5-MethyltetrahydrofolateL-homocysteine S-methyltransferase (METSr), EC 2.1.1.13
   5-Methyltetrahydrofolate + L-homocysteine <=> proton + L-methionine + 5,6,7,8-Tetrahydrofolate  (cytoplasm)
   Genes: GYW_RS0100490

22. Homocysteine Methyltransferase (HCYSMT2), EC 2.1.1.10
   L-homocysteine + S-Methyl-L-methionine => proton + 2 L-methionine  (cytoplasm)
   Genes: WP_016706138.1 or GYW_RS0119240

23. 3-sulfolactate bisulfite-lyase (SLBSL)
   3-Sulfolactate <=> proton + Pyruvate + Sulfite  (cytoplasm)
   Genes: WP_003876496.1 or GYW_RS0110095

24. 3-Mercaptopyruvate:Cyanide Sulfurtransferase (HMR_6515), EC 2.8.1.2
   3-mercaptopyruvate + Sulfite => Pyruvate + thiosulfate(2-)  (cytoplasm)
   Genes: GYW_RS0120955

25. O-succinylhomoserine lyase (H2S), irreversible (SHSL2), EC 4.2.99.9
   Hydrogen sulfide + O-Succinyl-L-homoserine => proton + L-homocysteine + Succinate  (cytoplasm)
   Genes: GYW_RS26385 or WP_003873838.1 or GYW_RS0108980

26. homoserine O-succinyltransferase (HSST), EC 2.3.1.46
   L-homoserine + Succinyl-CoA => Coenzyme A + O-Succinyl-L-homoserine  (cytoplasm)
   Genes: WP_003875658.1 or GYW_RS0118240

27. O-succinylhomoserine lyase (elimination) (SHSL4)
   Water + O-Succinyl-L-homoserine => 2-Oxobutanoate + proton + Ammonium + Succinate  (cytoplasm)
   Genes: WP_016705517.1

28. 3-Mercaptolactate:NAD+ Oxidoreductase (MCLOR), EC 1.1.1.27
   3-Mercaptolactate + Nicotinamide adenine dinucleotide <=> proton + 3-mercaptopyruvate + Nicotinamide adenine dinucleotide - reduced  (cytoplasm)
   Genes: GYW_RS0122810

29. 3-Mercaptopyruvate Sulfurtransferase (MCPST), EC 2.8.1.2
   hydrogen cyanide + 3-mercaptopyruvate => proton + Pyruvate + thiocyanate  (cytoplasm)
   Genes: GYW_RS0120955

30. RE3009C
   Phosphoadenosine phosphosulfate + Reduced thioredoxin => 2 proton + adenosine 3,5-bismonophosphate(4-) + Sulfite + Oxidized thioredoxin  (cytoplasm)
   Genes: (GYW_RS0101645 or GYW_RS0119595) and (GYW_RS0101645 or GYW_RS0119595)

31. Serine acetyltransferase (EC 2.3.1.30) (SERATi)
   Acetyl-CoA + L-serine => O-Acetyl-L-serine + Coenzyme A  (cytoplasm)
   Genes: GYW_RS0102130

32. 2-keto-4-methylthiobutyrate transamination (UNK3), EC 2.6.1.5, 2.6.1.57
   2-keto-4-methylthiobutyrate + L-glutamate => 2-Oxoglutarate + L-methionine  (cytoplasm)
   Genes: GYW_RS0104360